AGORA2 Salmonella enterica subsp enterica serovar Enteritidis str SE8a: Purine catabolism
Organism: Salmonella enterica subsp enterica serovar Enteritidis str SE8a
16 reactions and 22 genes.

- 5-amino-1-(5-phospho-D-ribosyl)imidazole-4-carboxylate + H+ → 5-amino-1-(5-phospho-D-ribosyl)imidazole + CO2 in the cytosol. 5aizc decarboxylase (EC 4.1.1.21), encoded by (SEE8A_RS39900 and SEE8A_RS39905) or SEE8A_RS39900 or SEE8A_RS39905.
- 5-Hydroxyisourate + H2O ⇌ 5-Hydroxy-2-oxo-4-ureido-2,5-dihydro-1H-imidazole-5-carboxylate + H+ in the cytosol. 5-Hydroxyisourate amidohydrolase, encoded by WP_000459957.1 or WP_000126603.1 or SEE8A_RS46785.
- Adenosine + H2O + H+ → Inosine + Ammonium in the cytosol. Adenosine Deaminase (EC 3.5.4.4), encoded by SEE8A_RS38410 or WP_000565571.1.
- Inosine + phosphate ⇌ Hypoxanthine + alpha-D-Ribose 1-phosphate in the cytosol. Purine-Nucleoside Phosphorylase (Inosine) (EC 2.4.2.1, 2.4.2.15), encoded by SEE8A_RS40485 or SEE8A_RS42825 or (WP_001119748.1 or WP_000224865.1).
- Deoxyinosine + phosphate ⇌ 2-Deoxy-D-ribose 1-phosphate + Hypoxanthine in the cytosol. Purine-Nucleoside Phosphorylase (Deoxyinosine) (EC 2.4.2.1, 2.4.2.4), encoded by SEE8A_RS40485 or SEE8A_RS42825 or (WP_001119748.1 or WP_000224865.1).
- 2-deoxyadenosine + phosphate ⇌ 2-Deoxy-D-ribose 1-phosphate + Adenine in the cytosol. Purine-Nucleoside Phosphorylase (Deoxyadenosine) (EC 2.4.2.1), encoded by SEE8A_RS40485 or SEE8A_RS42825 or (WP_000224865.1 or WP_001119748.1).
- Deoxyguanosine + phosphate ⇌ 2-Deoxy-D-ribose 1-phosphate + Guanine in the cytosol. Purine-Nucleoside Phosphorylase (Deoxyguanosine) (EC 2.4.2.1, 2.4.2.4), encoded by SEE8A_RS40485 or SEE8A_RS42825 or (WP_001119748.1 or WP_000224865.1).
- Guanine + H2O + H+ → Ammonium + Xanthine in the cytosol. Guanine Deaminase (EC 3.5.4.3), encoded by WP_000565571.1 or SEE8A_RS38410.
- 5-Phospho-alpha-D-ribose 1-diphosphate + Xanthine → Diphosphate + Xanthosine 5-phosphate in the cytosol. xanthine phosphoribosyltransferase (EC 2.4.2.22, 2.4.2.8), encoded by SEE8A_RS44960 or SEE8A_RS27570 or WP_001292018.1.
- Guanosine + phosphate ⇌ Guanine + alpha-D-Ribose 1-phosphate in the cytosol. Purine-Nucleoside Phosphorylase (Guanosine) (EC 2.4.2.1, 2.4.2.15), encoded by SEE8A_RS40485 or SEE8A_RS42825 or (WP_000224865.1 or WP_001119748.1).
- Nebularine + phosphate ⇌ Purine + alpha-D-Ribose 1-phosphate in the cytosol. Purine nucleoside:orthophosphate ribosyltransferase, encoded by WP_001119748.1 or WP_000224865.1.
- Adenosine + H2O → Adenine + D-ribose in the cytosol. adenosine hydrolase (EC 3.2.2.8), encoded by SEE8A_RS29190.
- Allantoin + H2O → allantoate + H+ in the cytosol. allantoinase (EC 3.5.2.5), encoded by SEE8A_RS39850.
- H2O + IMP → Inosine + phosphate in the cytosol. 5-Nucleotidase (IMP) (EC 3.1.3.5, 3.1.3.99), encoded by SEE8A_RS39715 or SEE8A_RS34505 or SEE8A_RS29095.
- NAD+ + (-)-Ureidoglycolate → H+ + NADH + Oxalureate in the cytosol. ureidoglycolate dehydrogenase (EC 1.1.1.154), encoded by (SEE8A_RS39875 or WP_000703943.1 or WP_000104231.1) or (WP_000104231.1 or WP_000703943.1 or SEE8A_RS39875).
- NADP+ + (-)-Ureidoglycolate ⇌ H+ + NADPH + Oxalureate in the cytosol. (S)-urdglyc[c]:nad[c]P+ oxidoreductase (EC 1.1.1.154), encoded by (WP_000104231.1 or WP_000703943.1 or SEE8A_RS39875) or (WP_000703943.1 or SEE8A_RS39875 or WP_000104231.1).

Genes: SEE8A_RS39900, SEE8A_RS39905, WP_000459957.1, WP_000126603.1, SEE8A_RS46785, SEE8A_RS38410, WP_000565571.1, SEE8A_RS29190, SEE8A_RS39850, SEE8A_RS39715, SEE8A_RS34505, SEE8A_RS29095, WP_001119748.1, WP_000224865.1, SEE8A_RS40485, SEE8A_RS42825, SEE8A_RS39875, WP_000703943.1, WP_000104231.1, SEE8A_RS44960, SEE8A_RS27570, WP_001292018.1